Transport reactions in Homo sapiens (part 21 of 23)
Subsystem of Generic genome-scale metabolic model of Homo sapiens (QuantitativeBiology/ai-hackathon-humangem), a genome-scale metabolic model of Homo sapiens. It holds 4018 reactions and 538 genes.

3512. Transport of N-Acetyl-L-Cysteine into Cytosol (MAR11819)
   N-acetyl-L-cysteine [mitochondria] <=> N-acetyl-L-cysteine [cytosol]

3513. Transport of N-Acetyl-L-Cysteine into Extracellular Space (MAR11820)
   N-acetyl-L-cysteine [cytosol] <=> N-acetyl-L-cysteine [extracellular]

3514. Transport of Trans-4-Coumarate, Mitochondrial (MAR11822)
   4-coumarate [mitochondria] <=> 4-coumarate [cytosol]

3515. Transport of 4-Hydroxybenzoate, Extracellular Space (MAR11824)
   4-hydroxybenzoate [cytosol] => 4-hydroxybenzoate [extracellular]

3516. Transport of Succinic Semialdehyde, Mitochondrial (MAR11825)
   succinate semialdehyde [mitochondria] <=> succinate semialdehyde [cytosol]

3517. Transport of Succinic Semialdehyde, Extracellular Space (MAR11826), EC 3.1.2.2
   succinate semialdehyde [cytosol] <=> succinate semialdehyde [extracellular]

3518. Transport of 15(R)-HEPE, Endoplasmatic Reticulum, Active Transport (MAR11828)
   15(R)-HEPE [endoplasmic reticulum] + ATP [endoplasmic reticulum] + H2O [endoplasmic reticulum] => 15(R)-HEPE [cytosol] + ADP [endoplasmic reticulum] + H+ [endoplasmic reticulum] + Pi [endoplasmic reticulum]
   Evidence: PMID 24653705, 9831619, 5555776, 23104810

3519. Transport of 15(R)-HEPE, Extracellular Space, Active Transport (MAR11829), EC 3.1.2.2
   15(R)-HEPE [cytosol] + ATP [cytosol] + H2O [cytosol] => 15(R)-HEPE [extracellular] + ADP [cytosol] + H+ [cytosol] + Pi [cytosol]
   Evidence: PMID 24653705, 9831619, 5555776, 23104810

3520. Transport of Succinic Semialdehyde, Mitochondrial (MAR11831)
   ecgonine-methyl ester [endoplasmic reticulum] <=> ecgonine-methyl ester [cytosol]

3521. Transport of Succinic Semialdehyde, Extracellular Space (MAR11832)
   ecgonine-methyl ester [cytosol] <=> ecgonine-methyl ester [extracellular]

3522. transport of 12-hydroxy-arachidonate (cytosol to endoplasmic reticulum) (MAR11834)
   12-hydroxy-arachidonate [endoplasmic reticulum] + ATP [endoplasmic reticulum] + H2O [endoplasmic reticulum] => 12-hydroxy-arachidonate [cytosol] + ADP [endoplasmic reticulum] + H+ [endoplasmic reticulum] + Pi [endoplasmic reticulum]
   Evidence: PMID 9831619, 5555776, 23104810

3523. Transport of 12 Hydroxy Arachidonic Acid, Extracellular Space, Active Transport (MAR11835)
   12-hydroxy-arachidonate [cytosol] + ATP [cytosol] + H2O [cytosol] => 12-hydroxy-arachidonate [extracellular] + ADP [cytosol] + H+ [cytosol] + Pi [cytosol]
   Evidence: PMID 9831619, 5555776, 23104810

3524. transport of 18-hydroxy-arachidonate (cytosol to endoplasmic reticulum) (MAR11837)
   18-hydroxy-arachidonate [endoplasmic reticulum] + ATP [endoplasmic reticulum] + H2O [endoplasmic reticulum] => 18-hydroxy-arachidonate [cytosol] + ADP [endoplasmic reticulum] + H+ [endoplasmic reticulum] + Pi [endoplasmic reticulum]
   Evidence: PMID 9831619, 5555776, 23104810

3525. Transport of 18 Hydroxy Arachidonic Acid, Extracellular Space, Active Transport (MAR11838)
   18-hydroxy-arachidonate [cytosol] + ATP [cytosol] + H2O [cytosol] => 18-hydroxy-arachidonate [extracellular] + ADP [cytosol] + H+ [cytosol] + Pi [cytosol]
   Evidence: PMID 9831619, 5555776, 23104810

3526. Transport of Squalene, Endoplasmatic Reticulum, within Chylomicron (MAR11840)
   squalene [endoplasmic reticulum] => squalene [cytosol]
   Evidence: PMID 10998465

3527. Transport of Squalene, Extracellular Space, within Chylomicron (MAR11841)
   squalene [cytosol] => squalene [extracellular]
   Evidence: PMID 10998465

3528. Transport of 5-Guanidino-2-Oxopentanoic Acid, Peroxisomal (MAR11845)
   5-guanidino-2-oxopentanoate [peroxisome] <=> 5-guanidino-2-oxopentanoate [cytosol]
   Genes: PXMP2
   Evidence: PMID 19352492
   Note: PXMP2 forms a non-selective pore in the peroxisomal membrane; Pxmp2-/- mice keep part of this permeability (PMID:19352492)

3529. Transport of 5-Guanidino-2-Oxopentanoic Acid, Extracellular (MAR11846)
   5-guanidino-2-oxopentanoate [cytosol] <=> 5-guanidino-2-oxopentanoate [extracellular]

3530. Transport of 3Beta-Hydroxyandrost-5-En-17-One (MAR11849)
   ATP [cytosol] + dehydroepiandrosterone [cytosol] + H2O [cytosol] => ADP [cytosol] + dehydroepiandrosterone [extracellular] + H+ [cytosol] + Pi [cytosol]
   Evidence: PMID 15448171

3531. Transport of 16Alpha-Hydroxydehydroepiandrosterone, Endoplasmatic Reticulum (MAR11851)
   16alpha-hydroxydehydroepiandrosterone [endoplasmic reticulum] + ATP [cytosol] + H2O [cytosol] => 16alpha-hydroxydehydroepiandrosterone [cytosol] + ADP [cytosol] + H+ [cytosol] + Pi [cytosol]
   Evidence: PMID 15290871

3532. Transport of 16Alpha-Hydroxydehydroepiandrosterone, Extracellular (MAR11758)
   16alpha-hydroxydehydroepiandrosterone [cytosol] + ATP [cytosol] + H2O [cytosol] => 16alpha-hydroxydehydroepiandrosterone [extracellular] + ADP [cytosol] + H+ [cytosol] + Pi [cytosol]
   Genes: ABCB1
   Evidence: PMID 15290871

3533. Transport of 5Alpha-Androstane-3, 17-Dione, Endoplasmatic Reticulum (MAR11854)
   5alpha-androstane-3,17-dione [endoplasmic reticulum] + ATP [cytosol] + H2O [cytosol] => 5alpha-androstane-3,17-dione [cytosol] + ADP [cytosol] + H+ [cytosol] + Pi [cytosol]
   Evidence: PMID 15290871

3534. Transport of 5Alpha-Androstane-3, 17-Dione, Extracellular (MAR11760)
   5alpha-androstane-3,17-dione [cytosol] + ATP [cytosol] + H2O [cytosol] => 5alpha-androstane-3,17-dione [extracellular] + ADP [cytosol] + H+ [cytosol] + Pi [cytosol]
   Genes: ABCB1
   Evidence: PMID 15290871

3535. Transport of Estrone, Extracellular (MAR11857)
   ATP [cytosol] + estrone [cytosol] + H2O [cytosol] => ADP [cytosol] + estrone [extracellular] + H+ [cytosol] + Pi [cytosol]
   Evidence: PMID 15290871, 11105986

3536. Transport of 2-Hydroxyestrone, Extracellular (MAR11859)
   2-hydroxyestrone [cytosol] + ATP [cytosol] + H2O [cytosol] => 2-hydroxyestrone [extracellular] + ADP [cytosol] + H+ [cytosol] + Pi [cytosol]
   Evidence: PMID 15290871, 11105986

3537. transport of cholesterol-ester-palm (cytosol to endoplasmic reticulum) (MAR11872)
   cholesterol-ester-palm [endoplasmic reticulum] => cholesterol-ester-palm [cytosol]
   Evidence: PMID 10998465

3538. Transport of Cholesterol-Ester-Palm, Extracellular Space, within Lipoproteins (MAR11873)
   cholesterol-ester-palm [cytosol] => cholesterol-ester-palm [extracellular]
   Evidence: PMID 10998465

3539. transport of 24-hydroxycholesterol (cytosol to endoplasmic reticulum) (MAR11877)
   24-hydroxycholesterol [endoplasmic reticulum] => 24-hydroxycholesterol [cytosol]
   Evidence: PMID 10998465

3540. transport of 24-hydroxycholesterol (cytosol to extracellular) (MAR11878)
   24-hydroxycholesterol [cytosol] => 24-hydroxycholesterol [extracellular]
   Evidence: PMID 10998465

3541. Transport of 26-Hydroxycholesterol, Extracellular Space, within Lipoproteins (MAR11880)
   26-hydroxycholesterol [cytosol] => 26-hydroxycholesterol [extracellular]
   Evidence: PMID 10998465

3542. Transport of 25-Hydroxycholesterol, Endoplasmatic Reticulum, within Lipoproteins (MAR11882)
   25-hydroxycholesterol [endoplasmic reticulum] => 25-hydroxycholesterol [cytosol]
   Evidence: PMID 10998465

3543. Transport of 25-Hydroxycholesterol, Extracellular Space, within Lipoproteins (MAR11883)
   25-hydroxycholesterol [cytosol] => 25-hydroxycholesterol [extracellular]
   Evidence: PMID 10998465

3544. Transport of Desmosterol, Endoplasmatic Reticulum, within Lipoproteins (MAR11885)
   desmosterol [endoplasmic reticulum] => desmosterol [cytosol]
   Evidence: PMID 10998465

3545. Transport of Desmosterol, Extracellular Space, within Lipoproteins (MAR11886)
   desmosterol [cytosol] => desmosterol [extracellular]
   Evidence: PMID 10998465

3546. Transport of 3-Iodo-L-Tyrosine (MAR11890)
   3-iodo-L-tyrosine [cytosol] + Na+ [extracellular] <=> 3-iodo-L-tyrosine [extracellular] + Na+ [cytosol]

3547. Transport of 3, 5-Diiodo-L-Tyrosine (MAR11892)
   3,5-diiodo-L-tyrosine [cytosol] + Na+ [extracellular] <=> 3,5-diiodo-L-tyrosine [extracellular] + Na+ [cytosol]

3548. Transport of 13-Cis-Retinoate (MAR11894)
   13-cis-retinoate [cytosol] <=> 13-cis-retinoate [extracellular]

3549. Transport of 9-Cis-Retinoate (MAR11896)
   9-cis-retinoate [cytosol] <=> 9-cis-retinoate [extracellular]

3550. 2, 5-Dihydroxybenzoate Diffusion, Cytosol (MAR11900)
   2,5-dihydroxybenzoate [cytosol] <=> 2,5-dihydroxybenzoate [extracellular]

3551. Formyl-N-Acetyl-5-Methoxykynurenamine Diffusion, Cytosol (MAR11903)
   formyl-N-acetyl-5-methoxykynurenamine [cytosol] <=> formyl-N-acetyl-5-methoxykynurenamine [extracellular]

3552. Peroxynitrite Diffusion, Cytosol (MAR11905)
   peroxynitrite [cytosol] <=> peroxynitrite [extracellular]
   Evidence: PMID 19267456

3553. Transport of HomocysteineThiolactone (MAR11913)
   homocysteine-thiolactone [cytosol] <=> homocysteine-thiolactone [extracellular]
   Evidence: PMID 22406444

3554. Transport (ATP-Dependent) into Extracellular Space (MAR11915)
   ATP [cytosol] + gamma-glutamyl-cysteine [cytosol] + H2O [cytosol] => ADP [cytosol] + gamma-glutamyl-cysteine [extracellular] + H+ [cytosol] + Pi [cytosol]
   Evidence: PMID 12897433

3555. Melatonin Diffusion, Cytosol (MAR11919)
   melatonin [cytosol] => melatonin [extracellular]
   Evidence: PMID 15649735

3556. 6-Hydroxymelatonin Diffusion, Cytosol (MAR11921)
   6-hydroxymelatonin [cytosol] => 6-hydroxymelatonin [extracellular]

3557. Assumed Passive Diffusion into Extracellular Space (MAR11924)
   picolinic acid [cytosol] <=> picolinic acid [extracellular]

3558. Assumed Passive Diffusion into Extracellular Space (MAR11928)
   uroporphyrin I [cytosol] <=> uroporphyrin I [extracellular]

3559. Assumed Passive Diffusion into Extracellular Space (MAR11931)
   porphobilinogen [cytosol] <=> porphobilinogen [extracellular]

3560. Assumed Passive Diffusion into Extracellular Space (MAR11935)
   propane-1,2-diol [cytosol] <=> propane-1,2-diol [extracellular]

3561. Assumed Passive Diffusion into Extracellular Space (MAR11937)
   S-adenosylmethioninamine [cytosol] <=> S-adenosylmethioninamine [extracellular]
   Evidence: PMID 12031851

3562. Assumed Passive Diffusion into Extracellular Space (MAR11939)
   L-xylulose [cytosol] <=> L-xylulose [extracellular]

3563. Assumed Passive Diffusion into Extracellular Space (MAR11941)
   D-xylulose [cytosol] <=> D-xylulose [extracellular]

3564. Assumed Passive Diffusion into Extracellular Space (MAR11943)
   D-gluconic acid [cytosol] <=> D-gluconic acid [extracellular]

3565. Assumed Passive Diffusion into Extracellular Space (MAR11944)
   malonic-dialdehyde [cytosol] <=> malonic-dialdehyde [extracellular]
   Evidence: PMID 7132582

3566. Assumed Passive Diffusion into Extracellular Space (MAR11946)
   Methanethiol [cytosol] <=> Methanethiol [extracellular]

3567. Assumed Passive Diffusion into Extracellular Space (MAR11950)
   imidazole-4-acetate [extracellular] <=> imidazole-4-acetate [cytosol]

3568. Passive Diffusion into Extracellular Space (MAR11958)
   sphinganine [extracellular] <=> sphinganine [cytosol]
   Evidence: PMID 16009329, 25133174

3569. transport of sphinganine (cytosol to endoplasmic reticulum) (MAR08737)
   sphinganine [cytosol] <=> sphinganine [endoplasmic reticulum]

3570. transport of sphinganine (cytosol to nucleus) (MAR12100)
   sphinganine [cytosol] <=> sphinganine [nucleus]
   Evidence: PMID 29937227, 32530796
   Note: Lipid with no transporter: the outer nuclear membrane is continuous with the ER and joins the inner nuclear membrane at the nuclear pores, so the lipid reaches the nuclear envelope and inner nuclear membrane by lateral diffusion in this continuous membrane (PMID:29937227, PMID:32530796).

3571. Sphinganine Intracellular Transport (MAR12101)
   sphinganine [cytosol] <=> sphinganine [Golgi apparatus]

3572. Assumed Passive Diffusion into Extracellular Space (MAR11963)
   2-arachidonoylglycerol [cytosol] <=> 2-arachidonoylglycerol [extracellular]
   Evidence: PMID 16808043, 25817877

3573. Transport (ATP-Dependent) into Extracellular Space (MAR11968)
   12,13-hydroxyoctadec-9(z)-enoate [cytosol] + ATP [cytosol] + H2O [cytosol] => 12,13-hydroxyoctadec-9(z)-enoate [extracellular] + ADP [cytosol] + H+ [cytosol] + Pi [cytosol]
   Evidence: PMID 9831619, 5555776, 23104810

3574. Transport (ATP-Dependent) into Extracellular Space (MAR11970)
   9,10-hydroxyoctadec-12(Z)-enoate [cytosol] + ATP [cytosol] + H2O [cytosol] => 9,10-hydroxyoctadec-12(Z)-enoate [extracellular] + ADP [cytosol] + H+ [cytosol] + Pi [cytosol]
   Evidence: PMID 9831619, 5555776, 23104810

3575. Transport to Extracellular Space (MAR11973)
   fructose-1,6-bisphosphate [cytosol] <=> fructose-1,6-bisphosphate [extracellular]

3576. Transport of Cocaine (MAR11976)
   cocaine [extracellular] <=> cocaine [cytosol]

3577. Transport of Cocaine, Endoplasmic Reticulum (MAR11977)
   cocaine [cytosol] <=> cocaine [endoplasmic reticulum]

3578. Transport of 5-Amino-2-Oxopentanoic Acid, Peroxisome (MAR11980)
   5-amino-2-oxopentanoic acid [peroxisome] <=> 5-amino-2-oxopentanoic acid [cytosol]
   Genes: PXMP2
   Evidence: PMID 19352492
   Note: PXMP2 forms a non-selective pore in the peroxisomal membrane; Pxmp2-/- mice keep part of this permeability (PMID:19352492)

3579. Transport of 5-Amino-2-Oxopentanoic Acid, Extracellular (MAR11979)
   5-amino-2-oxopentanoic acid [cytosol] <=> 5-amino-2-oxopentanoic acid [extracellular]

3580. Transport of Lanosterol, Endoplasmic Reticulum (MAR11981)
   lanosterol [endoplasmic reticulum] => lanosterol [cytosol]

3581. Transport of Lanosterol (MAR11972)
   lanosterol [cytosol] => lanosterol [extracellular]
   Evidence: PMID 10998465

3582. Transport of Apo B, Extracellular (MAR11986)
   apoB100 [cytosol] <=> apoB100 [extracellular]

3583. Transport of Apo C1, Extracellular (MAR11989)
   apoC1 [cytosol] <=> apoC1 [extracellular]

3584. Transport of Apo C2, Extracellular (MAR11992)
   apoC2 [cytosol] <=> apoC2 [extracellular]

3585. Transport of Apo C3, Extracellular (MAR11995)
   apoC3 [cytosol] <=> apoC3 [extracellular]

3586. Transport of Apo E, Extracellular (MAR11998)
   apoE [cytosol] <=> apoE [extracellular]

3587. Dopamine 4-0-Sulfate Transport (Diffusion) (MAR12006)
   Dopamine 4-O-Sulphate [cytosol] => Dopamine 4-O-Sulphate [extracellular]
   Evidence: PMID 23826355

3588. Dopamine 4-O-Glucuronide Transport (MAR12008), EC 7.6.2.2
   ATP [cytosol] + H2O [cytosol] + Dopamine-4-O-Glucuronide [cytosol] => ADP [cytosol] + H+ [cytosol] + Pi [cytosol] + Dopamine-4-O-Glucuronide [extracellular]
   Genes: ABCC1

3589. Dopamine 3-O-Glucuronide Transport (MAR12010), EC 7.6.2.2
   ATP [cytosol] + H2O [cytosol] + Dopamine-3-O-Glucuronide [cytosol] => ADP [cytosol] + H+ [cytosol] + Pi [cytosol] + Dopamine-3-O-Glucuronide [extracellular]
   Genes: ABCC1
   Evidence: PMID 8640791

3590. Transport of 5-S-Glutathionyl-L-Dopa (MAR12013), EC 7.6.2.2
   5-S-glutathionyl-L-dopa [cytosol] + ATP [cytosol] + H2O [cytosol] => 5-S-glutathionyl-L-dopa [extracellular] + ADP [cytosol] + H+ [cytosol] + Pi [cytosol]
   Genes: RALBP1 or ABCC1
   Evidence: PMID 9164836

3591. Transport of 5-S-Cysteinyldopa (MAR12016)
   5-S-cysteinyldopa [cytosol] <=> 5-S-cysteinyldopa [extracellular]

3592. Transport of 4-S-Glutathionyl-5, 6-Dihydroxyindoline (MAR12025)
   5-S-glutathionyl-aminochrome reduced [cytosol] + ATP [cytosol] + H2O [cytosol] => 5-S-glutathionyl-aminochrome reduced [extracellular] + ADP [cytosol] + H+ [cytosol] + Pi [cytosol]

3593. Transport of 5-S-Cysteinyldopamine (MAR12027)
   5-S-Cysteinyldopamine [cytosol] <=> 5-S-Cysteinyldopamine [extracellular]

3594. Transport of 5-S-Glutathionyl-Dopamine (MAR12029), EC 7.6.2.2
   5-S-glutathionyl-dopamine [cytosol] + ATP [cytosol] + H2O [cytosol] => 5-S-glutathionyl-dopamine [extracellular] + ADP [cytosol] + H+ [cytosol] + Pi [cytosol]
   Genes: RALBP1 or ABCC1

3595. Transport of 6, 7-Dihydroxy-1, 2, 3, 4-Tetrahydroisoquinoline (MAR12031)
   6,7-dihydroxy-1,2,3,4-tetrahydroisoquinoline [cytosol] <=> 6,7-dihydroxy-1,2,3,4-tetrahydroisoquinoline [extracellular]
   Evidence: PMID 8420138

3596. Transport of 6, 7-Dihydroxy-1, 2, 3, 4-Tetrahydroisoquinoline (MAR12033)
   1,2-dehydrosalsolinol [cytosol] <=> 1,2-dehydrosalsolinol [extracellular]
   Evidence: PMID 8420138

3597. Ganglioside Ga1 (Asialo Gm1) Endocytosis (MAR12045)
   GA1 [extracellular] => GA1 [lysosome]

3598. Ganglioside Gm1A Endocytosis (MAR12046)
   GM1alpha [extracellular] => GM1alpha [lysosome]

3599. Ganglioside Gm2A Endocytosis (MAR12047)
   GM2alpha [extracellular] => GM2alpha [lysosome]

3600. Ganglioside Gd3 Endocytosis (MAR12051)
   GD3 [extracellular] => GD3 [Golgi apparatus]

3601. Ganglioside Gd3 Endocytosis (MAR12052)
   GD3 [extracellular] => GD3 [lysosome]

3602. Transport of Gd3, Lysosomal (MAR12122)
   GD3 [lysosome] => GD3 [cytosol]

3603. Transport of Gd3, Mitochondrial (MAR12123)
   GD3 [cytosol] => GD3 [mitochondria]

3604. Ganglioside Gm1 Endocytosis (MAR12057)
   Ganglioside Gm1 [extracellular] => Ganglioside Gm1 [Golgi apparatus]

3605. Ganglioside Gm1 Endocytosis (MAR12058)
   Ganglioside Gm1 [extracellular] => Ganglioside Gm1 [lysosome]

3606. Ganglioside Gm2 Endocytosis (MAR12059)
   GM2 [extracellular] => GM2 [Golgi apparatus]

3607. Ganglioside Gm2 Endocytosis (MAR12060)
   GM2 [extracellular] => GM2 [lysosome]

3608. Ammonia Er Transport, Diffusion (MAR12089)
   NH4+ [cytosol] <=> NH4+ [endoplasmic reticulum]

3609. Omega Hydroxy Testosterone Transport (MAR12090)
   19-hydroxytestosterone [cytosol] <=> 19-hydroxytestosterone [endoplasmic reticulum]

3610. transport of UDP-galactose (cytosol to nucleus) (MAR12091)
   UDP-galactose [cytosol] <=> UDP-galactose [nucleus]

3611. UDPgalactose Transport, Endoplasmatic Reticulum (MAR12092)
   UDP-galactose [cytosol] => UDP-galactose [endoplasmic reticulum]

3612. Fatty Acid Intracellular Transport, Mitochondrial (MAR12093)
   (9Z,12Z,15Z,18Z)-tetracosatetraenoyl-CoA [cytosol] <=> (9Z,12Z,15Z,18Z)-tetracosatetraenoyl-CoA [mitochondria]

3613. Fatty Acid Intracellular Transport, Mitochondrial (MAR12094)
   (6Z,9Z,12Z,15Z,18Z)-tetracosapentaenoyl-CoA [cytosol] <=> (6Z,9Z,12Z,15Z,18Z)-tetracosapentaenoyl-CoA [mitochondria]

3614. Fatty Acid Intracellular Transport, Mitochondrial (MAR12095)
   (9Z,12Z,15Z,18Z,21Z)-tetracosapentaenoyl-CoA [cytosol] <=> (9Z,12Z,15Z,18Z,21Z)-tetracosapentaenoyl-CoA [mitochondria]

3615. Phytoceramide Transport, Golgi Apparatus (MAR12098)
   Phytoceramide [cytosol] => Phytoceramide [Golgi apparatus]

3616. Phytoceramide Transport, Endoplasmatic Reticulum (MAR12099)
   Phytoceramide [cytosol] => Phytoceramide [endoplasmic reticulum]

3617. transport of sphingosine (cytosol to nucleus) (MAR12102)
   sphingosine [cytosol] <=> sphingosine [nucleus]
   Evidence: PMID 29937227, 32530796
   Note: Lipid with no transporter: the outer nuclear membrane is continuous with the ER and joins the inner nuclear membrane at the nuclear pores, so the lipid reaches the nuclear envelope and inner nuclear membrane by lateral diffusion in this continuous membrane (PMID:29937227, PMID:32530796).

3618. Sphingosine Intracellular Transport (MAR12103)
   sphingosine [cytosol] <=> sphingosine [Golgi apparatus]

3619. Dihydroceramide Transport, Golgi Apparatus (MAR12107)
   dihydroceramide pool [cytosol] => dihydroceramide pool [Golgi apparatus]

3620. Dihydroceramide Transport, Endoplasmatic Reticulum (MAR12108)
   dihydroceramide pool [cytosol] => dihydroceramide pool [endoplasmic reticulum]

3621. Phytosphingosine Transport, from Golgi to Cytosol (Flippase?) (MAR12109)
   phytosphingosine [Golgi apparatus] => phytosphingosine [cytosol]

3622. Phytosphingosine Transport, from Er to Cytosol (Flippase?) (MAR12110)
   phytosphingosine [endoplasmic reticulum] => phytosphingosine [cytosol]

3623. Transport of 3, 4-Dihydroxyphenylethanol via Passive Diffusion (MAR12113)
   3,4-Dihydroxyphenylethanol [extracellular] <=> 3,4-Dihydroxyphenylethanol [cytosol]

3624. Galactocerebroside Intracellular Transport (MAR12115)
   D-galactosyl-N-acylsphingosine [cytosol] <=> D-galactosyl-N-acylsphingosine [endoplasmic reticulum]

3625. transport of D-galactosyl-N-acylsphingosine (cytosol to nucleus) (MAR12116)
   D-galactosyl-N-acylsphingosine [cytosol] <=> D-galactosyl-N-acylsphingosine [nucleus]
   Evidence: PMID 29937227, 32530796
   Note: Lipid with no transporter: the outer nuclear membrane is continuous with the ER and joins the inner nuclear membrane at the nuclear pores, so the lipid reaches the nuclear envelope and inner nuclear membrane by lateral diffusion in this continuous membrane (PMID:29937227, PMID:32530796).

3626. transport of ceramide pool (cytosol to nucleus) (MAR12117)
   ceramide pool [cytosol] <=> ceramide pool [nucleus]
   Evidence: PMID 29937227, 32530796
   Note: Lipid with no transporter: the outer nuclear membrane is continuous with the ER and joins the inner nuclear membrane at the nuclear pores, so the lipid reaches the nuclear envelope and inner nuclear membrane by lateral diffusion in this continuous membrane (PMID:29937227, PMID:32530796).

3627. Transport of Gd1A (MAR12118)
   GD1a [Golgi apparatus] => GD1a [cytosol]

3628. transport of GD1a (cytosol to nucleus) (MAR12119)
   GD1a [cytosol] <=> GD1a [nucleus]
   Evidence: PMID 29937227, 32530796
   Note: Lipid with no transporter: the outer nuclear membrane is continuous with the ER and joins the inner nuclear membrane at the nuclear pores, so the lipid reaches the nuclear envelope and inner nuclear membrane by lateral diffusion in this continuous membrane (PMID:29937227, PMID:32530796).

3629. ADP/ATP Transporter, Golgi (MAR12120)
   ADP [Golgi apparatus] + ATP [cytosol] => ADP [cytosol] + ATP [Golgi apparatus]

3630. Transport of Gd1B (MAR12121)
   GD1b [cytosol] <=> GD1b [lysosome]

3631. Adenosine 3', 5'-Bisphosphate Lysosome Transport (MAR12124)
   PAP [lysosome] => PAP [cytosol]

3632. Glucuronidated bile acid excretion (CA-24G) (MAR12169)
   ATP [cytosol] + H2O [cytosol] + Cholic acid-24glucuronide, CA-24G [cytosol] => ADP [cytosol] + H+ [cytosol] + Pi [cytosol] + Cholic acid-24glucuronide, CA-24G [extracellular]
   Genes: ABCC2 or ABCC3 or ABCG2
   Evidence: PMID 10529008, 25210150

3633. Glucuronidated Compound Transport (CA-24G) (MAR12170)
   Cholic acid-24glucuronide, CA-24G [cytosol] <=> Cholic acid-24glucuronide, CA-24G [endoplasmic reticulum]

3634. Glucuronidated bile acid excretion (CDCA-24G) (MAR12176)
   ATP [cytosol] + H2O [cytosol] + Chenodeoxycholic acid-24glucuronide, CDCA-24G [cytosol] => ADP [cytosol] + H+ [cytosol] + Pi [cytosol] + Chenodeoxycholic acid-24glucuronide, CDCA-24G [extracellular]
   Genes: ABCC2 or ABCB11 or ABCC3 or ABCG2
   Evidence: PMID 10529008, 25210150

3635. Glucuronidated Compound Transport (CDCA-24G) (MAR12177)
   Chenodeoxycholic acid-24glucuronide, CDCA-24G [cytosol] <=> Chenodeoxycholic acid-24glucuronide, CDCA-24G [endoplasmic reticulum]

3636. Glucuronidated bile acid excretion (CDCA-3G) (MAR12180)
   ATP [cytosol] + H2O [cytosol] + Chenodeoxycholic acid-3glucuronide, CDCA-3G [cytosol] => ADP [cytosol] + H+ [cytosol] + Pi [cytosol] + Chenodeoxycholic acid-3glucuronide, CDCA-3G [extracellular]
   Genes: ABCC2 or ABCB11 or ABCC3 or ABCG2
   Evidence: PMID 10529008, 25210150

3637. Glucuronidated Compound Transport (CDCA-3G) (MAR12181)
   Chenodeoxycholic acid-3glucuronide, CDCA-3G [cytosol] <=> Chenodeoxycholic acid-3glucuronide, CDCA-3G [endoplasmic reticulum]

3638. Glucuronidated bile acid excretion (DCA-24g) (MAR12189)
   ATP [cytosol] + H2O [cytosol] + Deoxycholic acid-24glucuronide, CDA-24G [cytosol] => ADP [cytosol] + H+ [cytosol] + Pi [cytosol] + Deoxycholic acid-24glucuronide, CDA-24G [extracellular]
   Genes: ABCC2 or ABCB11 or ABCC3 or ABCG2
   Evidence: PMID 10529008, 25210150

3639. Glucuronidated Compound Transport (DCA-24g) (MAR12190)
   Deoxycholic acid-24glucuronide, CDA-24G [cytosol] <=> Deoxycholic acid-24glucuronide, CDA-24G [endoplasmic reticulum]

3640. Glucuronidated bile acid excretion (DCA-3G) (MAR12193)
   ATP [cytosol] + H2O [cytosol] + Deoxycholic acid-3glucuronide, CDA-3G [cytosol] => ADP [cytosol] + H+ [cytosol] + Pi [cytosol] + Deoxycholic acid-3glucuronide, CDA-3G [extracellular]
   Genes: ABCC2 or ABCB11 or ABCC3 or ABCG2
   Evidence: PMID 10529008, 25210150

3641. Glucuronidated Compound Transport (DCA-3G) (MAR12194)
   Deoxycholic acid-3glucuronide, CDA-3G [cytosol] <=> Deoxycholic acid-3glucuronide, CDA-3G [endoplasmic reticulum]

3642. Glucuronidated bile acid excretion (HCA-24G) (MAR12248)
   ATP [cytosol] + H2O [cytosol] + Hyocholic acid-24glucuronide, HCA-24G [cytosol] => ADP [cytosol] + H+ [cytosol] + Pi [cytosol] + Hyocholic acid-24glucuronide, HCA-24G [extracellular]
   Genes: ABCC2 or ABCB11 or ABCC3 or ABCG2
   Evidence: PMID 10529008, 25210150

3643. Glucuronidated Compound Transport (HCA-24G) (MAR12249)
   Hyocholic acid-24glucuronide, HCA-24G [cytosol] <=> Hyocholic acid-24glucuronide, HCA-24G [endoplasmic reticulum]

3644. Glucuronidated bile acid excretion (HCA-6G) (MAR12252)
   ATP [cytosol] + H2O [cytosol] + Hyocholic acid-6glucuronide, HCA-6G [cytosol] => ADP [cytosol] + H+ [cytosol] + Pi [cytosol] + Hyocholic acid-6glucuronide, HCA-6G [extracellular]
   Genes: ABCC2 or ABCB11 or ABCC3 or ABCG2
   Evidence: PMID 10529008, 25210150

3645. Glucuronidated Compound Transport (HCA-6G) (MAR12253)
   Hyocholic acid-6glucuronide, HCA-6G [cytosol] <=> Hyocholic acid-6glucuronide, HCA-6G [endoplasmic reticulum]

3646. Glucuronidated bile acid excretion (HDCA-24G) (MAR12256)
   ATP [cytosol] + H2O [cytosol] + Hyodeoxycholic acid-24glucuronide, HDCA-24G [cytosol] => ADP [cytosol] + H+ [cytosol] + Pi [cytosol] + Hyodeoxycholic acid-24glucuronide, HDCA-24G [extracellular]
   Genes: ABCC2 or ABCB11 or ABCC3 or ABCG2
   Evidence: PMID 10529008, 25210150

3647. Glucuronidated Compound Transport (HDCA-24G) (MAR12257)
   Hyodeoxycholic acid-24glucuronide, HDCA-24G [cytosol] <=> Hyodeoxycholic acid-24glucuronide, HDCA-24G [endoplasmic reticulum]

3648. Glucuronidated bile acid excretion (HDCA-6G) (MAR12260)
   ATP [cytosol] + H2O [cytosol] + Hyodeoxycholic acid-6glucuronide, HDCA-6G [cytosol] => ADP [cytosol] + H+ [cytosol] + Pi [cytosol] + Hyodeoxycholic acid-6glucuronide, HDCA-6G [extracellular]
   Genes: ABCC2 or ABCB11 or ABCC3 or ABCG2
   Evidence: PMID 10529008, 25210150

3649. Glucuronidated Compound Transport (HDCA-6G) (MAR12261)
   Hyodeoxycholic acid-6glucuronide, HDCA-6G [cytosol] <=> Hyodeoxycholic acid-6glucuronide, HDCA-6G [endoplasmic reticulum]

3650. Glucuronidated bile acid excretion (LCA-24G) (MAR12274)
   ATP [cytosol] + H2O [cytosol] + Lithocholic acid-24glucuronide, CDCA-24G [cytosol] => ADP [cytosol] + H+ [cytosol] + Pi [cytosol] + Lithocholic acid-24glucuronide, CDCA-24G [extracellular]
   Genes: ABCC2 or ABCB11 or ABCC3 or ABCG2
   Evidence: PMID 10529008, 25210150

3651. Glucuronidated Compound Transport (LCA-24G) (MAR12275)
   Lithocholic acid-24glucuronide, CDCA-24G [cytosol] <=> Lithocholic acid-24glucuronide, CDCA-24G [endoplasmic reticulum]

3652. Glucuronidated bile acid excretion (LCA-3G) (MAR12278)
   ATP [cytosol] + H2O [cytosol] + Lithocholic acid-3glucuronide, CDCA-3G [cytosol] => ADP [cytosol] + H+ [cytosol] + Pi [cytosol] + Lithocholic acid-3glucuronide, CDCA-3G [extracellular]
   Genes: ABCC2 or ABCB11 or ABCC3 or ABCG2
   Evidence: PMID 10529008, 25210150

3653. Glucuronidated Compound Transport (LCA-3G) (MAR12279)
   Lithocholic acid-3glucuronide, CDCA-3G [cytosol] <=> Lithocholic acid-3glucuronide, CDCA-3G [endoplasmic reticulum]

3654. Bile salt transport (hyodeoxycholic acid) (MAR12283)
   hyodeoxycholate [cytosol] <=> hyodeoxycholate [endoplasmic reticulum]
   Evidence: PMID 15975683

3655. 1A25HVITD2tm (MAR13029)
   1-alpha,25-dihydroxyvitamin D2 [mitochondria] <=> 1-alpha,25-dihydroxyvitamin D2 [cytosol]

3656. 1A25HVITD2t (MAR13028)
   1-alpha,25-dihydroxyvitamin D2 [cytosol] <=> 1-alpha,25-dihydroxyvitamin D2 [extracellular]

3657. GLACtm (MAR13076)
   D-glucurono-6,3-lactone [cytosol] <=> D-glucurono-6,3-lactone [mitochondria]

3658. PIt2mi (MAR13079)
   H+ [inner mitochondria] + Pi [inner mitochondria] => H+ [mitochondria] + Pi [mitochondria]
   Genes: SLC25A3

3659. Htmi (MAR13080)
   H+ [inner mitochondria] => H+ [mitochondria]
   Genes: SLC25A14 or UCP1 or SLC25A27 or UCP3 or UCP2

3660. transport of dAMP (cytosol to nucleus) (MAR13084)
   dAMP [cytosol] <=> dAMP [nucleus]

3661. transport of RNA (cytosol to nucleus) (MAR13086)
   RNA [nucleus] => RNA [cytosol]
   Genes: NUP160 and TPR and NDC1 and NUP133 and NUP37 and SEH1L and NUP50 and NUP188 and RAE1 and NUP93 and NUP88 and NUP98 and NUP107 and NUP155 and GLE1 and NUP43 and NUP153 and NUP85 and NUP214 and NUP210 and NUP42 and NUP54 and NUP58 and RANBP2 and AHCTF1 and NUP205 and SEC13 and DDX19B and NUP35 and POM121 and NUP62
   Evidence: PMID 25836925

3662. MAR20113
   MAM00185c [cytosol] <=> MAM00185m [mitochondria]

3663. MAR20115
   AMP [cytosol] <=> AMP [peroxisome]
   Genes: SLC25A17
   Evidence: PMID 22185573

3664. MAR20116
   ADP [cytosol] <=> ADP [peroxisome]
   Genes: SLC25A17
   Evidence: PMID 22185573

3665. MAR20118
   CoA [peroxisome] + FMN [cytosol] <=> CoA [cytosol] + FMN [peroxisome]
   Genes: SLC25A17
   Evidence: PMID 22185573

3666. MAR20119
   FAD [peroxisome] + FMN [cytosol] <=> FAD [cytosol] + FMN [peroxisome]
   Genes: SLC25A17
   Evidence: PMID 22185573

3667. MAR20120
   FMN [cytosol] + NAD+ [peroxisome] <=> FMN [peroxisome] + NAD+ [cytosol]
   Genes: SLC25A17
   Evidence: PMID 22185573

3668. MAR20121
   AMP [peroxisome] + FMN [cytosol] <=> AMP [cytosol] + FMN [peroxisome]
   Genes: SLC25A17
   Evidence: PMID 22185573

3669. MAR20122
   ADP [peroxisome] + FMN [cytosol] <=> ADP [cytosol] + FMN [peroxisome]
   Genes: SLC25A17
   Evidence: PMID 22185573

3670. MAR20123
   CoA [peroxisome] + FAD [cytosol] <=> CoA [cytosol] + FAD [peroxisome]
   Genes: SLC25A17
   Evidence: PMID 22185573

3671. MAR20124
   FAD [cytosol] + NAD+ [peroxisome] <=> FAD [peroxisome] + NAD+ [cytosol]
   Genes: SLC25A17
   Evidence: PMID 22185573

3672. MAR20125
   AMP [peroxisome] + FAD [cytosol] <=> AMP [cytosol] + FAD [peroxisome]
   Genes: SLC25A17
   Evidence: PMID 22185573

3673. MAR20126
   ADP [peroxisome] + FAD [cytosol] <=> ADP [cytosol] + FAD [peroxisome]
   Genes: SLC25A17
   Evidence: PMID 22185573

3674. MAR20127
   CoA [peroxisome] + NAD+ [cytosol] <=> CoA [cytosol] + NAD+ [peroxisome]
   Genes: SLC25A17
   Evidence: PMID 22185573

3675. MAR20128
   AMP [peroxisome] + NAD+ [cytosol] <=> AMP [cytosol] + NAD+ [peroxisome]
   Genes: SLC25A17
   Evidence: PMID 22185573

3676. MAR20129
   ADP [peroxisome] + NAD+ [cytosol] <=> ADP [cytosol] + NAD+ [peroxisome]
   Genes: SLC25A17
   Evidence: PMID 22185573

3677. MAR20130
   AMP [cytosol] + CoA [peroxisome] <=> AMP [peroxisome] + CoA [cytosol]
   Genes: SLC25A17
   Evidence: PMID 22185573

3678. MAR20131
   ADP [cytosol] + CoA [peroxisome] <=> ADP [peroxisome] + CoA [cytosol]
   Genes: SLC25A17
   Evidence: PMID 22185573

3679. MAR20165
   GTP [cytosol] <=> GTP [mitochondria]
   Genes: SLC25A36 or SLC25A33
   Evidence: PMID 25320081

3680. Transport (ATP-Dependent) into Extracellular Space (MAR20179)
   (2R)-pristanic acid [cytosol] + ATP [cytosol] + H2O [cytosol] => (2R)-pristanic acid [extracellular] + ADP [cytosol] + H+ [cytosol] + Pi [cytosol]
   Evidence: PMID 9831619, 5555776, 23104810

3681. Export of 5'-deoxyadenosine from mitochondria (MAR20188)
   5-deoxyadenosine [mitochondria] <=> 5-deoxyadenosine [cytosol]
   Evidence: PMID 34126623

3682. transport of 5-deoxyadenosine (cytosol to extracellular) (MAR09637)
   5-deoxyadenosine [cytosol] <=> 5-deoxyadenosine [extracellular]

3683. Transport of 1,2-D-glucosyl-5-D-(galactosyloxy)-L-lysine-procollagen (Cytosol to Extracellular) (MAR20195)
   1,2-D-glucosyl-5-D-(galactosyloxy)-L-lysine-procollagen [cytosol] => 1,2-D-glucosyl-5-D-(galactosyloxy)-L-lysine-procollagen [extracellular]
   Evidence: PMID 7982970, 20470363
   Note: Stands in for secretory-pathway export of procollagen; the lysine modifications (MAR06983-MAR06985) occur in the ER lumen, see #335.

3684. (S)-dihydroorotate transport, cytosol to extracellular (MAR20201)
   (S)-dihydroorotate [cytosol] <=> (S)-dihydroorotate [extracellular]
   Evidence: PMID 30643150

3685. transport of cholesterol (cytosol to extracellular) (MAR00018)
   cholesterol [cytosol] <=> cholesterol [extracellular]
   Genes: NPC1L1

3686. Biotin Reversible Transport via Proton Symport, Mitochondria (MAR00093), EC 3.5.1.12
   biotin [cytosol] + H+ [cytosol] <=> biotin [mitochondria] + H+ [mitochondria]
   Genes: SLC16A1
   Evidence: PMID 12949353, 15121743, 16011464

3687. Biotin Uptake (Antiport) (MAR00095)
   biotin [extracellular] + H+ [cytosol] => biotin [cytosol] + H+ [extracellular]
   Evidence: PMID 14770311, 15623830

3688. Release of Biotin Across the Basolatral Membrane (MAR06870)
   biotin [cytosol] => biotin [extracellular]
   Evidence: PMID 1953660, 21749321
   Note: https://doi.org/10.1258/000456306775141713 chapter 16, page 339-340

3689. transport of biotin (cytosol to extracellular) (MAR07666)
   biotin [extracellular] + H+ [extracellular] => biotin [cytosol] + H+ [cytosol]
   Genes: SLC16A1

3690. transport of biotin (cytosol to nucleus) (MAR07665)
   biotin [cytosol] <=> biotin [nucleus]

3691. Biotin Transport via Sodium Symport (MAR09609)
   biotin [extracellular] + 2 Na+ [extracellular] => biotin [cytosol] + 2 Na+ [cytosol]
   Genes: SLC5A6
   Evidence: PMID 10329687, 10334869, 12646417, 15561972, 9516450

3692. transport of Ca2+ (cytosol to extracellular), PMCA (MAR00119), EC 7.2.2.10
   ATP [cytosol] + Ca2+ [cytosol] + H2O [cytosol] => ADP [cytosol] + Ca2+ [extracellular] + H+ [cytosol] + Pi [cytosol]
   Genes: ATP2B4 or ATP2B3 or ATP2B1 or ATP2B2
   Evidence: PMID 691040, 8396145

3693. Na+/Ca2+-NH4+ Antiport (MAR01529)
   Ca2+ [extracellular] + 4 Na+ [cytosol] + NH4+ [extracellular] <=> Ca2+ [cytosol] + 4 Na+ [extracellular] + NH4+ [cytosol]
   Genes: SLC24A1 or SLC24A2
   Evidence: PMID 10484410, 10662833, 11294880, 12379639, 14770312, 9478004

3694. transport of Ca2+ and Na+ (cytosol to extracellular) (MAR07630)
   Ca2+ [cytosol] + 3 Na+ [extracellular] => Ca2+ [extracellular] + 3 Na+ [cytosol]
   Genes: SLC8A3 or SLC8A2 or SLC8A1

3695. Transport of Homocarnosine (MAR10371)
   Ca2+ [cytosol] + H+ [extracellular] + homocarnosine [cytosol] <=> Ca2+ [extracellular] + H+ [cytosol] + homocarnosine [extracellular]
   Evidence: PMID 24514908

3696. Calcium (Ca+2) Transport via Ion Channels (Extracellular to Cytosol) (MAR11311)
   Ca2+ [extracellular] <=> Ca2+ [cytosol]
   Genes: CACNA1G or CACNA1S or CACNA1I or CACNA1F or TRPV5 or CACNA1A or CACNA1B or CACNA1C or CACNA1D or ORAI2 or TRPV6 or ORAI3 or CACNA1H or CACNA1E or ORAI1
   Evidence: PMID 21749716, 21746798, 16921383, 17442569, 11097838, 19261737, 29258289

3697. transport of Ca2+ and K+ (cytosol to extracellular) (MAR07631)
   Ca2+ [cytosol] + K+ [cytosol] + 4 Na+ [extracellular] => Ca2+ [extracellular] + K+ [extracellular] + 4 Na+ [cytosol]
   Genes: SLC24A1 or SLC24A4 or SLC24A2 or SLC24A3 or SLC24A5

3698. transport of Ca2+ and Na+ (cytosol to extracellular) (MAR07632)
   Ca2+ [cytosol] + 4 Na+ [extracellular] + NH3 [cytosol] => Ca2+ [extracellular] + 4 Na+ [cytosol] + NH3 [extracellular]
   Genes: SLC24A1 or SLC24A2

3699. transport of Li+ (cytosol to extracellular) (MAR09580)
   Ca2+ [cytosol] + 4 Li+ [extracellular] => Ca2+ [extracellular] + 4 Li+ [cytosol]
   Genes: SLC8B1

3700. transport of Ca2+ (cytosol to endoplasmic reticulum), SERCA (MAR20212), EC 7.2.2.10
   ATP [cytosol] + 2 Ca2+ [cytosol] + H2O [cytosol] => ADP [cytosol] + 2 Ca2+ [endoplasmic reticulum] + H+ [cytosol] + Pi [cytosol]
   Genes: ATP2A1 or ATP2A2 or ATP2A3
   Evidence: PMID 15189143, 7876199

3701. transport of Ca2+ (endoplasmic reticulum to cytosol) (MAR20215)
   Ca2+ [endoplasmic reticulum] => Ca2+ [cytosol]
   Genes: ITPR1 or ITPR2 or ITPR3 or RYR1 or RYR2 or RYR3 or TMCO1
   Evidence: PMID 25555684, 27212239

3702. transport of Ca2+ (cytosol to Golgi apparatus), SERCA (MAR20213), EC 7.2.2.10
   ATP [cytosol] + 2 Ca2+ [cytosol] + H2O [cytosol] => ADP [cytosol] + 2 Ca2+ [Golgi apparatus] + H+ [cytosol] + Pi [cytosol]
   Genes: ATP2A1 or ATP2A2 or ATP2A3
   Evidence: PMID 15590060, 20439740

3703. transport of Ca2+ (Golgi apparatus to cytosol) (MAR20216)
   Ca2+ [Golgi apparatus] => Ca2+ [cytosol]
   Genes: ITPR1 or ITPR2 or ITPR3 or RYR1 or RYR2 or RYR3
   Evidence: PMID 9736609, 20439740

3704. transport of Ca2+ (cytosol to Golgi apparatus), SPCA (MAR20214), EC 7.2.2.10
   ATP [cytosol] + Ca2+ [cytosol] + H2O [cytosol] => ADP [cytosol] + Ca2+ [Golgi apparatus] + H+ [cytosol] + Pi [cytosol]
   Genes: ATP2C1 or ATP2C2
   Evidence: PMID 15590060, 15831496, 20439740

3705. Cholesterol Intracellular Transport (MAR00123)
   cholesterol [endoplasmic reticulum] <=> cholesterol [mitochondria]
   Evidence: PMID 12370263, 12770731

3706. transport of cholesterol (cytosol to mitochondria) (MAR01915)
   cholesterol [cytosol] <=> cholesterol [mitochondria]

3707. transport of cholesterol (lysosome to mitochondria) (MAR05046)
   cholesterol [lysosome] <=> cholesterol [mitochondria]
   Genes: STARD3

3708. transport of glycerol (cytosol to extracellular) (MAR00444)
   glycerol [cytosol] <=> glycerol [extracellular]
   Genes: AQP7 or AQP3
   Evidence: PMID 9124577

3709. Water And Glycerol Transport by Aqp (MAR09890)
   glycerol [extracellular] + H2O [extracellular] <=> glycerol [cytosol] + H2O [cytosol]
   Genes: AQP9 or AQP10 or AQP7 or AQP3